A KEGG organism pathway
Organism: Paraburkholderia sp. 22B1P (Prokaryotes > Bacteria > Betaproteobacteria > Paraburkholderia)
The steps and any description are KEGG's general ones. This genome's genes are matched to them by orthology.
Only part of this genome's gene assignments is listed here.

## Reactions
* 1-Acyl-sn-glycerol 3-phosphate => Phosphatidate. Phosphatidate + CoA <=> 1-Acyl-sn-glycerol 3-phosphate + Acyl-CoA (R02241, EC 2.3.1.51). Catalysed by 1-acyl-sn-glycerol-3-phosphate acyltransferase: PBP221_04200, PBP221_25300, PBP221_59930.
* 1-Acylglycerol => Glycerol. 1-Acylglycerol + H2O <=> Glycerol + Fatty acid (R01351, EC 3.1.1.23). Catalysed by acylglycerol lipase: PBP221_08180.
* Glycerol => sn-Glycerol 3-phosphate. ATP + Glycerol <=> ADP + sn-Glycerol 3-phosphate (R00847, EC 2.7.1.30). Catalysed by glycerol kinase: glpK (PBP221_04370).
* Acyl phosphate + sn-Glycerol 3-phosphate => 1-Acyl-sn-glycerol 3-phosphate. Acyl phosphate + sn-Glycerol 3-phosphate <=> 1-Acyl-sn-glycerol 3-phosphate + Orthophosphate (R12241, EC 2.3.1.275). Catalysed by acyl phosphate:glycerol-3-phosphate acyltransferase: plsY (PBP221_05510).
* 1,2-Diacyl-sn-glycerol => Phosphatidate. ATP + 1,2-Diacyl-sn-glycerol <=> ADP + Phosphatidate (R02240, EC 2.7.1.107). Catalysed by diacylglycerol kinase (ATP): PBP221_22610.
* Digalactosyl-diacylglycerol => 1,2-Diacyl-3-beta-D-galactosyl-sn-glycerol. Digalactosyl-diacylglycerol + H2O <=> 1,2-Diacyl-3-beta-D-galactosyl-sn-glycerol + D-Galactose (R04470, EC 3.2.1.22). Catalysed by alpha-galactosidase: PBP221_62230.
* 1,2-Diacyl-sn-glycerol => 1,2-Diacyl-3-alpha-D-glucosyl-sn-glycerol. UDP-glucose + 1,2-Diacyl-sn-glycerol <=> UDP + 1,2-Diacyl-3-alpha-D-glucosyl-sn-glycerol (R10850, EC 2.4.1.337). Catalysed by 1,2-diacylglycerol 3-alpha-glucosyltransferase/glucuronosyltransferase: PBP221_22600.
* Glycerone => Glycerone phosphate. Phosphoenolpyruvate + Glycerone <=> Pyruvate + Glycerone phosphate (R01012, EC 2.7.1.121). Catalysed by phosphoenolpyruvate---glycerone phosphotransferase subunit DhaK: dhaK (PBP221_40840), PBP221_52190; phosphoenolpyruvate---glycerone phosphotransferase subunit DhaL: dhaL (PBP221_40830), PBP221_52180.
* D-Glyceraldehyde <=> D-Glycerate. D-Glyceraldehyde + NAD+ + H2O <=> D-Glycerate + NADH + H+ (R01752, EC 1.2.1.3). Catalysed by aldehyde dehydrogenase (NAD+): PBP221_05820, PBP221_14380, PBP221_21250, PBP221_23900, PBP221_38610, PBP221_39850, PBP221_40040, PBP221_41390, PBP221_51180, PBP221_62910, PBP221_68720, PBP221_74800, PBP221_75020.
* D-Glycerate => 2-Phospho-D-glycerate. D-Glycerate + ATP <=> 2-Phospho-D-glycerate + ADP (R08572, EC 2.7.1.165). Catalysed by glycerate 2-kinase: PBP221_16910.
* Glycerol <=> D-Glyceraldehyde. Glycerol + NADP+ <=> D-Glyceraldehyde + NADPH + H+ (R01041, EC 1.1.1.2). Catalysed by alcohol dehydrogenase (NADP+): PBP221_48800; alcohol dehydrogenase (NADP+): PBP221_42850, PBP221_57660.
* Acyl-[acyl-carrier protein] => Acyl phosphate. Acyl-[acyl-carrier protein] + Orthophosphate <=> Acyl phosphate + Acyl-carrier protein (R12240, EC 2.3.1.274). Catalysed by phosphate acyltransferase: plsX (PBP221_08930).

This pathway is Glycerolipid metabolism - Paraburkholderia sp. 22B1P.
KEGG pathway pazz00561
Class: Metabolism > Lipid metabolism
